One subsystem of Lactobacillus panis DSM 6035 (Tjmoutinho/Lactobacillus), a genome-scale metabolic model of Limosilactobacillus panis DSM 6035: 11 reactions and 13 genes.
The model file names no subsystems; reactions are grouped by the subsystem or pathway that their identifiers have in BiGG, VMH, KEGG or MetaCyc, so a group may be only a fragment of its pathway.

1. CDP-3,6-dideoxy-D-glucose 2-epimerase, EC 5.1.3.10
   CDPparatose <=> CDPtyvelose  (cytosol)
   Genes: 1423782_._4_._peg_._1435 or 1423782_._4_._peg_._1436 or 1423782_._4_._peg_._1554

2. N-Acetyl-D-glucosamine 1-phosphate 1,6-phosphomutase, EC 5.4.2.3
   N-Acetyl-D-glucosamine 6-phosphate <=> N-Acetyl-D-glucosamine1-phosphate  (cytosol)
   Genes: 1423782_._4_._peg_._157 or 1423782_._4_._peg_._731

3. UTP:N-acetyl-alpha-D-glucosamine-1-phosphate uridylyltransferase, EC 2.7.7.23
   UTP + N-Acetyl-D-glucosamine1-phosphate <=> PPi + UDP-N-acetylglucosamine  (cytosol)
   Genes: 1423782_._4_._peg_._242 and 1423782_._4_._peg_._242

4. UDP-N-acetyl-D-glucosamine 2-epimerase, EC 3.2.1.183, 5.1.3.14
   H2O + UDP-N-acetylglucosamine => UDP + N-Acetyl-D-mannosamine  (cytosol)
   Genes: 1423782_._4_._peg_._1435 or 1423782_._4_._peg_._1436 or 1423782_._4_._peg_._1554

5. UDP-N-acetyl-D-glucosamine 4-epimerase, EC 5.1.3.2, 5.1.3.7
   UDP-N-acetylglucosamine <=> UDP-N-acetyl-D-galactosamine  (cytosol)
   Genes: 1423782_._4_._peg_._1398

6. UDP-N-acetyl-D-glucosamine 2-epimerase, EC 5.1.3.14
   UDP-N-acetylglucosamine <=> UDP-N-acetyl-D-mannosamine  (cytosol)
   Genes: 1423782_._4_._peg_._1435 or 1423782_._4_._peg_._1436 or 1423782_._4_._peg_._1554

7. Phosphoenolpyruvate:UDP-N-acetyl-D-glucosamine 1-carboxyvinyl-transferase, EC 2.5.1.7
   UDP-N-acetylglucosamine + Phosphoenolpyruvate <=> Phosphate + UDP-N-acetylglucosamine enolpyruvate  (cytosol)
   Genes: 1423782_._4_._peg_._252 or 1423782_._4_._peg_._604

8. UDP-N-acetylmuramate:NADP+ oxidoreductase, EC 1.1.1.158, 1.3.1.98
   NADP + UDP-MurNAc <=> NADPH + H+ + UDP-N-acetylglucosamine enolpyruvate  (cytosol)
   Genes: 1423782_._4_._peg_._1336

9. Acetyl-CoA:D-glucosamine-1-phosphate N-acetyltransferase, EC 2.3.1.157
   Acetyl-CoA + D-Glucosamine1-phosphate => CoA + H+ + N-Acetyl-D-glucosamine1-phosphate  (cytosol)
   Genes: 1423782_._4_._peg_._242 and 1423782_._4_._peg_._242

10. ATP:D-galacturonate 1-phosphotransferase, EC 2.7.1.44
   ATP + D-Galacturonate <=> ADP + H+ + D-Galacturonate 1-phosphate  (cytosol)
   Genes: 1423782_._4_._peg_._1269

11. D-Glucosamine 1-phosphate 1,6-phosphomutase, EC 5.4.2.10
   D-Glucosamine1-phosphate <=> D-Glucosamine phosphate  (cytosol)
   Genes: 1423782_._4_._peg_._1331 or 1423782_._4_._peg_._1370

Genes: 1423782_._4_._peg_._1435, 1423782_._4_._peg_._1436, 1423782_._4_._peg_._1554, 1423782_._4_._peg_._1398, 1423782_._4_._peg_._157, 1423782_._4_._peg_._731, 1423782_._4_._peg_._1336, 1423782_._4_._peg_._252, 1423782_._4_._peg_._604, 1423782_._4_._peg_._242, 1423782_._4_._peg_._1269, 1423782_._4_._peg_._1331, 1423782_._4_._peg_._1370

Subsystem: Amino sugar and nucleotide sugar metabolism